Pathway: Butanoate metabolism - Xylella fastidiosa M23
KEGG pathway xfn00650
Organism: Xylella fastidiosa M23 (Prokaryotes > Bacteria > other Gammaproteobacteria > Xylella)
Genes are placed on KEGG's reference pathway by orthology. The organism may not use every step.
Class: Metabolism > Carbohydrate metabolism

## Reactions
- Succinate <=> Fumarate. Quinone + Succinate <=> Hydroquinone + Fumarate (R02164, EC 1.3.5.1). Catalysed by succinate dehydrogenase flavoprotein subunit: XfasM23_0344; succinate dehydrogenase iron-sulfur subunit: XfasM23_0345; succinate dehydrogenase cytochrome b subunit: XfasM23_0342; succinate dehydrogenase membrane anchor subunit: XfasM23_0343.
- Pyruvate => (S)-2-Acetolactate. (S)-2-Acetolactate + CO2 <=> 2 Pyruvate (R00226, EC 2.2.1.6). Catalysed by acetolactate synthase I/II/III large subunit: XfasM23_1108; acetolactate synthase II small subunit: XfasM23_1109.
- Crotonoyl-CoA => Butanoyl-CoA. Butanoyl-CoA + NAD+ <=> Crotonoyl-CoA + NADH + H+ (R01171, EC 1.3.1.44). Catalysed by enoyl-[acyl-carrier protein] reductase / trans-2-enoyl-CoA reductase (NAD+): XfasM23_1096.
- (R)-3-Hydroxybutanoyl-CoA <=> Acetoacetyl-CoA. (R)-3-Hydroxybutanoyl-CoA + NADP+ <=> Acetoacetyl-CoA + NADPH + H+ (R01977, EC 1.1.1.36). Catalysed by acetoacetyl-CoA reductase: XfasM23_0254.
